One subsystem of KBase model GCF_000018145.1, a genome-scale metabolic model of Dinoroseobacter shibae DFL 12 = DSM 16493: 6 reactions and 6 genes.
The model file names no subsystems; reactions are grouped by the subsystem or pathway that their identifiers have in BiGG, VMH, KEGG or MetaCyc, so a group may be only a fragment of its pathway.

- H2O + Inositol 1-phosphate -> Phosphate + L-Inositol in the cytosol. 1D-myo-Inositol 1-phosphate phosphohydrolase (EC 3.1.3.25), encoded by DSHI_RS06120.
- DKHP <-> Glycerone-phosphate + 3-Oxopropanoate in the cytosol. 2-Deoxy-5-keto-D-gluconic acid 6-phosphate Dihydroxyacetone phosphate-lyase (EC 4.1.2.29), encoded by DSHI_RS06455.
- H2O + Inositol 4-phosphate -> Phosphate + L-Inositol in the cytosol. 1D-myo-Inositol 4-phosphate phosphohydrolase (EC 3.1.3.25), encoded by DSHI_RS06120.
- 2-Inosose -> H2O + DKDI in the cytosol. 2,4,6/3,5-Pentahydroxycyclohexanone hydro-lyase (EC 4.2.1.44), encoded by DSHI_RS06480.
- H2O + DKDI -> H+ + 5-Deoxy glucuronic acid in the cytosol. 3D-(3,5/4)-Trihydroxycyclohexane-1,2-dione acylhydrolase (decyclizing) (EC 3.7.1.-, 3.7.1.22), encoded by DSHI_RS06470.
- 5-Deoxy glucuronic acid <-> DKH in the cytosol. 5-Deoxy-glucuranate isomerase (EC 5.3.1.-), encoded by DSHI_RS06520 and DSHI_RS06460.

Genes: DSHI_RS06120, DSHI_RS06455, DSHI_RS06520, DSHI_RS06460, DSHI_RS06480, DSHI_RS06470

Subsystem: Inositol phosphate metabolism